One subsystem of KBase model GCF_000017705.1, a genome-scale metabolic model of Vibrio campbellii ATCC BAA-1116: 4 reactions and 4 genes.
The model file names no subsystems; reactions are grouped by the subsystem or pathway that their identifiers have in BiGG, VMH, KEGG or MetaCyc, so a group may be only a fragment of its pathway.

reaction | equation | compartment | EC | gene rule | PMID
Biotin sulfoxide reductase | NADPH + H+ + d-biotin d-sulfoxide <-> H2O + NADP + BIOT | cytosol | - | VIBHAR_RS26405 | -
6-Carboxyhexanoyl-CoA:L-alanine C-carboxyhexanoyltransferase (decarboxylating) | L-Alanine + H+ + Pimeloyl-CoA -> CoA + CO2 + 8-Amino-7-oxononanoate | cytosol | 2.3.1.47 | VIBHAR_RS08485 | -
S-Adenosyl-L-methionine:8-amino-7-oxononanoate aminotransferase | S-Adenosyl-L-methionine + 8-Amino-7-oxononanoate <-> 7-8-Diaminononanoate + S-Adenosyl-4-methylthio-2-oxobutanoate | cytosol | 2.6.1.62 | VIBHAR_RS08475 | -
7,8-Diaminononanoate:carbon-dioxide cyclo-ligase | ATP + CO2 + 7-8-Diaminononanoate -> ADP + Phosphate + 3 H+ + Dethiobiotin | cytosol | 6.3.3.3 | VIBHAR_RS08495 | -

Genes: VIBHAR_RS08475, VIBHAR_RS08495, VIBHAR_RS26405, VIBHAR_RS08485

Subsystem: Biotin metabolism